One subsystem of KBase model GCF_000695095.2, a genome-scale metabolic model of Gemmatimonas phototrophica: 4 reactions and 8 genes.
The model file names no subsystems; reactions are grouped by the subsystem or pathway that their identifiers have in BiGG, VMH, KEGG or MetaCyc, so a group may be only a fragment of its pathway.

- 3-Hydroxypropanoyl-CoA <-> H2O + Acrylyl-CoA in the cytosol. 3-Hydroxypropionyl-CoA hydro-lyase (EC 4.2.1.116, 4.2.1.17), encoded by GEMMAAP_RS16810 and GEMMAAP_RS04900 and GEMMAAP_RS16835 and GEMMAAP_RS06045 and GEMMAAP_RS17275 and GEMMAAP_RS15090.
- L-Aspartate + H+ -> CO2 + beta-Alanine in the cytosol. L-aspartate 1-carboxy-lyase (beta-alanine-forming) (EC 4.1.1.11, 4.1.1.15), no gene assigned.
- NADH + 2 H+ + beta-Alanine <-> H2O + NAD + 3-Aminopropanal in the cytosol. 3-aminopropanal:NAD+ oxidoreductase (EC 1.2.1.-, 1.2.1.19, 1.2.1.3), encoded by GEMMAAP_RS08910 and GEMMAAP_RS10790.
- ATP + beta-Alanine + Pantoate -> PPi + AMP + 2 H+ + PAN in the cytosol. (R)-Pantoate:beta-alanine ligase (AMP-forming) (EC 6.3.2.1), no gene assigned.

Subsystem: beta-Alanine metabolism